ModelinRefCondition_mgdg183_9_12_15_c (bgoli/cbmpy-dev): genome-scale metabolic model of an organism or community that the file does not name
File ModelinRefCondition_mgdg183_9_12_15_c.xml in the GitHub repository bgoli/cbmpy-dev.
Model "FAMESynFBAModel_5a03c09ddb57799ed03435916b9114e0" (cbmpy_fbc_model) generated with CBMPy (0.7.3.346) on Sun, 09 Oct 2016 21:57:09.

The model has 905 reactions, 817 metabolites and 0 genes. Metabolites by compartment: cytosol 696, periplasm 59, extracellular space 52, thylakoid lumen 10.
The model file names no subsystems; reactions are grouped by the subsystem or pathway that their identifiers have in BiGG, VMH, KEGG or MetaCyc, so a group may be only a fragment of its pathway.

Subsystems (reactions, genes):
- Cell Envelope Biosynthesis: 70, 0
- Cofactor and Prosthetic Group Biosynthesis: 67, 0
- Exchange and demand reactions: 61, 0
- Reactions with no subsystem: 47, 0
- Transport, Outer Membrane Porin: 44, 0
- Nucleotide Salvage Pathway: 40, 0
- Transport: 35, 0
- Arginine and proline metabolism: 34, 0
- Fatty acid biosynthesis: 30, 0
- Glycerophospholipid metabolism: 24, 0
- Transport, Inner Membrane: 23, 0
- Galactolipids metabolism: 23, 0
- Glycolysis / Gluconeogenesis: 22, 0
- Alternate Carbon Metabolism: 19, 0
- Tyrosine, Tryptophan, and Phenylalanine Metabolism: 19, 0
- tRNA charging: 19, 0
- Porphyrin and chlorophyll metabolism: 19, 0
- Purine and Pyrimidine Biosynthesis: 17, 0
- Oxidative Phosphorylation: 16, 0
- Valine, leucine, and isoleucine metabolism: 14, 0
- Carotenoid biosynthesis: 13, 0
- Pentose phosphate pathway: 12, 0
- Folate Metabolism: 12, 0
- Photosynthesis: 11, 0
- Inorganic Ion Transport and Metabolism: 11, 0
- Sulfolipid Biosynthesis: 10, 0
- Histidine metabolism: 10, 0
- Threonine and Lysine Metabolism: 10, 0
- Citric Acid Cycle: 7, 0
- Ubiquinone and other pterpenoids biosynthesis: 7, 0
- Alanine and Aspartate Metabolism: 6, 0
- Cysteine Metabolism: 6, 0
- Glutamate metabolism: 6, 0
- Lipopolysaccharide Biosynthesis / Recycling: 5, 0
- Pyruvate metabolism: 5, 0
- Glyoxylate and dicarboxylate metabolism: 5, 0
- Nitrogen metabolism: 5, 0
- Methionine Metabolism: 5, 0
- Vitamins and Cofactor Biosynthesis: 4, 0
- Riboflavin metabolism: 3, 0
- Starch and sucrose metabolism: 3, 0
- Fructose and mannose metabolism: 3, 0
- Terpenoid backbone biosynthesis: 3, 0
- Methylglyoxal Metabolism: 3, 0
- Anaplerotic Reactions: 3, 0
- Membrane Lipid Metabolism: 3, 0
- Peptidoglycan biosynthesis: 2, 0
- Vitamin B6 metabolism: 2, 0
- Butanoate metabolism: 2, 0
- Glyoxylate Metabolism: 2, 0
- Cofactor biosynthesis: Vitamin B12: 2, 0
- Heme Degradation: 2, 0
- PHB byosynthesis: 2, 0
- Nucleotides: 2, 0
- cyanophycin metabolism: 2, 0
- Central Metabolism: 2, 0
- Steroid biosynthesis: 2, 0
- Purine metabolism: 2, 0
- NAD Metabolism: 2, 0
- Pyrimidine metabolism: 2, 0
- Gluconeogenesis: 2, 0
- Glycine, serine, alanine, and threonine metabolism: 2, 0
- Polyprenyl Metabolism: 2, 0
- Glycogen and sucrose metabolism: 2, 0
- Tyrosine metabolism: 2, 0
- Folate biosynthesis: 2, 0
- Galactose metabolism: 2, 0
- Glutathione metabolism: 2, 0
- Glycine and Serine Metabolism: 2, 0
- Purine synthesis: 2, 0
- Transport: Thylakoid Membrane: 2, 0
- Nucleotide Metabolism: 1, 0
- Tetrahydrobiopterin: 1, 0
- ROS Detoxification: 1, 0
- Respiration: 1, 0
- Carbon fixation: 1, 0
- TCA cycle: 1, 0
- Amino Acid Metabolism: 1, 0
- Sulfur Cysteine and methionine metabolism: 1, 0
- Sterol Metabolism: 1, 0
- beta-Alanine metabolism: 1, 0
- Pyridoxine Metabolism: 1, 0
- Hydrogen production: 1, 0
- Phenylalanine metabolism: 1, 0
- Transport, Outer Membrane: 1, 0
- Cholesterol metabolism: 1, 0
- Thiamin Biosynthesis: 1, 0
- Thiamine metabolism: 1, 0
- CoA Biosynthesis: 1, 0
- Transport, extracellular: 1, 0
- Urea cycle/amino group metabolism: 1, 0
- Calvin cycle/Pentose phosphate pathway: 1, 0
- Biomass and maintenance functions: 1, 0
- IMP Biosynthesis: 1, 0
- Transport, ABC system: 1, 0
- Vitamin B12 metabolism: 1, 0
- COA SYNTHESIS: 1, 0
- Tryptophan metabolism: 1, 0
- Peptidoglycan Metabolism: 1, 0
- Cofactor and Prosthetic Group Biosynthesis, Porphyrin and Chlorophyll Metabolism: 1, 0
- Heme synthesis: 1, 0
- Inositol phosphate metabolism: 1, 0
- Terpenoid Biosynthesis: 1, 0
- Phenylalanine, tyrosine and tryptophan biosynthesis: 1, 0
- Glycerolipid metabolism: 1, 0
- Phylloquinone biosynthesis: 1, 0
- Glycine, serine and threonine metabolism: 1, 0
- Methionine and cysteine metabolism: 1, 0
- UREA CYCLE: 1, 0
- Photorespiration/Glyoxylate Degredation: 1, 0
- Aminosugar metabolism: 1, 0
- Carbohydrate Metabolism: 1, 0

Biomass reaction BiomassLipid: 0.13211 Digalactosyl-diacylglycerol(n-C16) + 0.009757 Digalactosyl-diacylglycerol(n-C16_1) + 0.00226 Digalactosyl-diacylglycerol(n-C18_0) + 0.002953 Digalactosyl-diacylglycerol(n-C18_1) + 0.002953 Digalactosyl-diacylglycerol(n-C18_1) + 0.033727 Digalactosyl-diacylglycerol(n-C18_2) + 0.073361 Digalactosyl-diacylglycerol(n-C18_3) + 0.000963 Digalactosyl-diacylglycerol(n-C18_3) + 0.00398 Digalactosyl-diacylglycerol(n-C18_4) + 0.192938 1,2-Diacyl-3-beta-D-galactosyl-sn-glycerol (n-C16) + 0.01123 1,2-Diacyl-3-beta-D-galactosyl-sn-glycerol (n-C16_1) + 0.000497 1,2-Diacyl-3-beta-D-galactosyl-sn-glycerol (n-C18_0) + 0.004602 1,2-Diacyl-3-beta-D-galactosyl-sn-glycerol (n-C18_1) + 0.004602 1,2-Diacyl-3-beta-D-galactosyl-sn-glycerol (n-C18_1) + 0.061434 1,2-Diacyl-3-beta-D-galactosyl-sn-glycerol (n-C18_2) + 0.091587 1,2-Diacyl-3-beta-D-galactosyl-sn-glycerol (n-C18_3) + 0.00046 1,2-Diacyl-3-beta-D-galactosyl-sn-glycerol (n-C18_3) + 0.002761 1,2-Diacyl-3-beta-D-galactosyl-sn-glycerol (n-C18_4) + 0.05087 Phosphatidylglycerol (dihexadecanoyl, n-C16_0) + 0.000867 Phosphatidylglycerol (dihexadec-9-enoyl, n-C16_1) + 0.001744 Phosphatidylglycerol (dioctadecanoyl, n-C18_0) + 0.003246 Phosphatidylglycerol (dioctadec-9-enoyl, n-C18_1) + 0.003246 Phosphatidylglycerol (dioctadec-enoyl, n-C18_1) + 0.032967 Phosphatidylglycerol (dioctadec-9-12-dienoyl, n-C18_2) + 6e-06 Phosphatidylglycerol (dioctadec-6-9-12-trienoyl, n-C18_3) + 0.008236 Phosphatidylglycerol (dioctadec-9-12-15-trienoyl, n-C18_3) + 6e-06 Phosphatidylglycerol (dioctadec-6-9-12-15-tetraenoyl, n-C18_4) + 0.151958 Sulfoquinovosyldiacylglycerol (n-C16_0) + 0.017555 Sulfoquinovosyldiacylglycerol (n-C16_1) + 0.003336 Sulfoquinovosyldiacylglycerol (n-C18_0) + 0.01952 Sulfoquinovosyldiacylglycerol (n-C18_1) + 0.01952 Sulfoquinovosyldiacylglycerol (n-C18_1) + 0.051887 Sulfoquinovosyldiacylglycerol (n-C18_2) + 0.001606 Sulfoquinovosyldiacylglycerol (n-C18_3) + 0.002224 Sulfoquinovosyldiacylglycerol (n-C18_3) + 6e-06 Sulfoquinovosyldiacylglycerol (n-C18_4) => Biomass Lipid

Biomass reaction BiomassProtein: 0.0849442 L-Alanine + 0.050423 L-Arginine + 0.0405602 L-Asparagine + 0.050323 L-Aspartate + 0.00996374 L-Cysteine + 0.0556556 L-Glutamine + 0.0605881 L-Glutamate + 0.0738726 Glycine + 0.018619 L-Histidine + 0.0628011 L-Isoleucine + 0.114131 L-Leucine + 0.0418688 L-Lysine + 0.0196255 L-Methionine + 0.040158 L-Phenylalanine + 0.0513274 L-Proline + 0.0580707 L-Serine + 0.0549512 L-Threonine + 0.0154991 L-Tryptophan + 0.0291865 L-Tyrosine + 0.0674315 L-Valine + 4.32 ATP + 4.32 H2O => 4.32 ADP + 4.32 Phosphate + 4.32 H+ + Biomass Protein